Metabolic pathways - Corynebacterium matruchotii (part 2 of 5)
KEGG pathway cmat01100
Organism: Corynebacterium matruchotii (Prokaryotes > Bacteria > Actinomycetota > Corynebacterium)
Genes are placed on KEGG's reference pathway by orthology. The organism may not use every step.
Only part of this genome's gene assignments is listed here.

Deoxyribonucleotide biosynthesis, ADP/GDP/CDP/UDP => dATP/dGTP/dCTP/dUTP (module M00053, complete in this genome):
Step 8: dUDP <=> dUTP. ATP + dUDP <=> ADP + dUTP (R02331, EC 2.7.4.6). Catalysed by nucleoside-diphosphate kinase: ndk.

Shikimate pathway, phosphoenolpyruvate + erythrose-4P => chorismate (module M00022, complete in this genome):
Step 1: Phosphoenolpyruvate + D-Erythrose 4-phosphate <=> 2-Dehydro-3-deoxy-D-arabino-heptonate 7-phosphate. Phosphoenolpyruvate + D-Erythrose 4-phosphate + H2O <=> 2-Dehydro-3-deoxy-D-arabino-heptonate 7-phosphate + Orthophosphate (R01826, EC 2.5.1.54). Catalysed by 3-deoxy-7-phosphoheptulonate synthase: HBA49_02450.
Step 2: 2-Dehydro-3-deoxy-D-arabino-heptonate 7-phosphate <=> 3-Dehydroquinate. 2-Dehydro-3-deoxy-D-arabino-heptonate 7-phosphate <=> 3-Dehydroquinate + Orthophosphate (R03083, EC 4.2.3.4). Catalysed by 3-dehydroquinate synthase: HBA49_00800.
Step 3: 3-Dehydroquinate <=> 3-Dehydroshikimate. 3-Dehydroquinate <=> 3-Dehydroshikimate + H2O (R03084, EC 4.2.1.10). Catalysed by 3-dehydroquinate dehydratase II: aroQ (HBA49_00795).
Step 4: 3-Dehydroshikimate <=> Shikimate. Shikimate + NADP+ <=> 3-Dehydroshikimate + NADPH + H+ (R02413, EC 1.1.1.25). Catalysed by shikimate dehydrogenase: HBA49_11615.
Step 5: Shikimate <=> Shikimate 3-phosphate. ATP + Shikimate <=> ADP + Shikimate 3-phosphate (R02412, EC 2.7.1.71). Catalysed by shikimate kinase: HBA49_00805.
Step 6: Shikimate 3-phosphate <=> 5-O-(1-Carboxyvinyl)-3-phosphoshikimate. Phosphoenolpyruvate + Shikimate 3-phosphate <=> Orthophosphate + 5-O-(1-Carboxyvinyl)-3-phosphoshikimate (R03460, EC 2.5.1.19). Catalysed by 3-phosphoshikimate 1-carboxyvinyltransferase: aroA (HBA49_10105).
Step 7: 5-O-(1-Carboxyvinyl)-3-phosphoshikimate <=> Chorismate. 5-O-(1-Carboxyvinyl)-3-phosphoshikimate <=> Chorismate + Orthophosphate (R01714, EC 4.2.3.5). Catalysed by chorismate synthase: aroC (HBA49_00810).

Pyrimidine deoxyribonucleotide biosynthesis, UDP => dTTP (module M00938, complete in this genome):
Step 1: UDP <=> dUDP. Reaction R02018 (nrdE, nrdF), as in step 7 of module M00053.
Step 2: dUDP <=> dUTP. Reaction R02331 (ndk), as in step 8 of module M00053.
Step 3: dUTP <=> dUMP. dUTP + H2O <=> dUMP + Diphosphate (R02100, EC 3.6.1.23). Catalysed by dUTP diphosphatase: dut (HBA49_01145).
Step 4: dUMP <=> dTMP. dUMP + 5,10-Methylenetetrahydrofolate <=> Dihydrofolate + dTMP (R02101, EC 2.1.1.45). Catalysed by thymidylate synthase: HBA49_10615. Alternatively: 5,10-Methylenetetrahydrofolate + dUMP + NADPH + H+ <=> Tetrahydrofolate + dTMP + NADP+ (R06613, EC 2.1.1.148). Catalysed by thymidylate synthase (FAD): HBA49_01505.
Step 5: dTMP <=> dTDP. ATP + dTMP <=> ADP + dTDP (R02094, EC 2.7.4.9). Catalysed by dTMP kinase: HBA49_10040.
Step 6: dTDP <=> dTTP. ATP + dTDP <=> ADP + dTTP (R02093, EC 2.7.4.6). Catalysed by nucleoside-diphosphate kinase: ndk.

UDP-MurNAc biosynthesis, Fru-6P => UDP-MurNAc (module M00995, complete in this genome):
Step 1: D-Fructose 6-phosphate <=> D-Glucosamine 6-phosphate. L-Glutamine + D-Fructose 6-phosphate <=> L-Glutamate + D-Glucosamine 6-phosphate (R00768, EC 2.6.1.16). Catalysed by glutamine---fructose-6-phosphate transaminase (isomerizing): glmS (HBA49_03905).
Step 2: D-Glucosamine 6-phosphate <=> alpha-D-Glucosamine 1-phosphate. alpha-D-Glucosamine 1-phosphate <=> D-Glucosamine 6-phosphate (R02060, EC 5.4.2.10). Catalysed by phosphoglucosamine mutase: HBA49_09390.
Step 3: alpha-D-Glucosamine 1-phosphate <=> N-Acetyl-alpha-D-glucosamine 1-phosphate. Acetyl-CoA + alpha-D-Glucosamine 1-phosphate <=> CoA + N-Acetyl-alpha-D-glucosamine 1-phosphate (R05332, EC 2.3.1.157). Catalysed by bifunctional UDP-N-acetylglucosamine pyrophosphorylase / glucosamine-1-phosphate N-acetyltransferase: glmU (HBA49_11025).
Step 4: N-Acetyl-alpha-D-glucosamine 1-phosphate <=> UDP-N-acetyl-alpha-D-glucosamine. UTP + N-Acetyl-alpha-D-glucosamine 1-phosphate <=> Diphosphate + UDP-N-acetyl-alpha-D-glucosamine (R00416, EC 2.7.7.23). Catalysed by bifunctional UDP-N-acetylglucosamine pyrophosphorylase / glucosamine-1-phosphate N-acetyltransferase: glmU.
Step 5: UDP-N-acetyl-alpha-D-glucosamine <=> UDP-N-acetyl-3-(1-carboxyvinyl)-D-glucosamine. Phosphoenolpyruvate + UDP-N-acetyl-alpha-D-glucosamine <=> UDP-N-acetyl-3-(1-carboxyvinyl)-D-glucosamine + Orthophosphate (R00660, EC 2.5.1.7). Catalysed by UDP-N-acetylglucosamine 1-carboxyvinyltransferase: murA (HBA49_04250).
Step 6: UDP-N-acetyl-3-(1-carboxyvinyl)-D-glucosamine <=> UDP-N-acetylmuramate. UDP-N-acetylmuramate + NAD+ <=> UDP-N-acetyl-3-(1-carboxyvinyl)-D-glucosamine + NADH + H+ (R03191, EC 1.3.1.98). Catalysed by UDP-N-acetylmuramate dehydrogenase: HBA49_08285. Alternatively: UDP-N-acetylmuramate + NADP+ <=> UDP-N-acetyl-3-(1-carboxyvinyl)-D-glucosamine + NADPH + H+ (R03192, EC 1.3.1.98). Catalysed by UDP-N-acetylmuramate dehydrogenase: HBA49_08285.

Tryptophan biosynthesis, chorismate => tryptophan (module M00023, complete in this genome):
Step 1: Chorismate <=> Anthranilate. Chorismate + Ammonia <=> Anthranilate + Pyruvate + H2O (R00985, EC 4.1.3.27). Catalysed by anthranilate synthase component I: HBA49_06955; anthranilate synthase component II: HBA49_06960. Alternatively: Chorismate + L-Glutamine <=> Anthranilate + Pyruvate + L-Glutamate (R00986, EC 4.1.3.27). Catalysed by anthranilate synthase component I: HBA49_06955; anthranilate synthase component II: HBA49_06960.
Step 2: Anthranilate <=> N-(5-Phospho-D-ribosyl)anthranilate. N-(5-Phospho-D-ribosyl)anthranilate + Diphosphate <=> Anthranilate + 5-Phospho-alpha-D-ribose 1-diphosphate (R01073, EC 2.4.2.18). Catalysed by anthranilate phosphoribosyltransferase: trpD (HBA49_06965).
Step 3: N-(5-Phospho-D-ribosyl)anthranilate <=> 1-(2-Carboxyphenylamino)-1-deoxy-D-ribulose 5-phosphate (R03509, EC 5.3.1.24). Catalysed by indole-3-glycerol phosphate synthase / phosphoribosylanthranilate isomerase: trpCF (HBA49_06970); phosphoribosyl isomerase A: priA.
Step 4: 1-(2-Carboxyphenylamino)-1-deoxy-D-ribulose 5-phosphate <=> Indoleglycerol phosphate. 1-(2-Carboxyphenylamino)-1-deoxy-D-ribulose 5-phosphate <=> Indoleglycerol phosphate + CO2 + H2O (R03508, EC 4.1.1.48). Catalysed by indole-3-glycerol phosphate synthase: HBA49_02090; indole-3-glycerol phosphate synthase / phosphoribosylanthranilate isomerase: trpCF.
Step 5: Indoleglycerol phosphate <=> L-Tryptophan. L-Serine + Indoleglycerol phosphate <=> L-Tryptophan + D-Glyceraldehyde 3-phosphate + H2O (R02722, EC 4.2.1.20). Catalysed by tryptophan synthase alpha chain: trpA (HBA49_06980); tryptophan synthase beta chain: trpB (HBA49_06950), trpB (HBA49_06975).

Ornithine biosynthesis, glutamate => ornithine (module M00028, complete in this genome):
Step 1: L-Glutamate <=> N-Acetyl-L-glutamate. Acetyl-CoA + L-Glutamate <=> CoA + N-Acetyl-L-glutamate (R00259, EC 2.3.1.1). Catalysed by glutamate N-acetyltransferase / amino-acid N-acetyltransferase: argJ (HBA49_12740); N-acetylglutamate synthase: HBA49_05110.
Step 2: N-Acetyl-L-glutamate <=> N-Acetyl-L-glutamate 5-phosphate. ATP + N-Acetyl-L-glutamate <=> ADP + N-Acetyl-L-glutamate 5-phosphate (R02649, EC 2.7.2.8). Catalysed by acetylglutamate kinase: argB (HBA49_12735).
Step 3: N-Acetyl-L-glutamate 5-phosphate <=> N-Acetyl-L-glutamate 5-semialdehyde. N-Acetyl-L-glutamate 5-semialdehyde + Orthophosphate + NADP+ <=> N-Acetyl-L-glutamate 5-phosphate + NADPH + H+ (R03443, EC 1.2.1.38). Catalysed by N-acetyl-gamma-glutamyl-phosphate reductase: HBA49_12745.
Step 4: N-Acetyl-L-glutamate 5-semialdehyde <=> N-Acetylornithine. N-Acetylornithine + 2-Oxoglutarate <=> N-Acetyl-L-glutamate 5-semialdehyde + L-Glutamate (R02283, EC 2.6.1.11). Catalysed by acetylornithine/N-succinyldiaminopimelate aminotransferase: HBA49_12730.
Step 5: N-Acetylornithine <=> L-Ornithine. N-Acetylornithine + L-Glutamate <=> L-Ornithine + N-Acetyl-L-glutamate (R02282, EC 2.3.1.35). Catalysed by glutamate N-acetyltransferase / amino-acid N-acetyltransferase: argJ.

Guanine ribonucleotide biosynthesis, IMP => GDP,GTP (module M00050, complete in this genome):
Step 1: IMP <=> Xanthosine 5'-phosphate. IMP + NAD+ + H2O <=> Xanthosine 5'-phosphate + NADH + H+ (R01130, EC 1.1.1.205). Catalysed by IMP dehydrogenase: guaB (HBA49_09495), HBA49_09500.
Step 2: Xanthosine 5'-phosphate <=> GMP. ATP + Xanthosine 5'-phosphate + Ammonia <=> AMP + Diphosphate + GMP (R01230, EC 6.3.5.2). Catalysed by GMP synthase (glutamine-hydrolysing): HBA49_00510, HBA49_00515, guaA (HBA49_09515). Alternatively: ATP + Xanthosine 5'-phosphate + L-Glutamine + H2O <=> AMP + Diphosphate + GMP + L-Glutamate (R01231, EC 6.3.5.2). Catalysed by GMP synthase (glutamine-hydrolysing): HBA49_00510, HBA49_00515, guaA.
Step 3: GMP <=> GDP. ATP + GMP <=> ADP + GDP (R00332, EC 2.7.4.8). Catalysed by guanylate kinase: gmk (HBA49_00730).
Step 4: GDP <=> GTP. ATP + GDP <=> ADP + GTP (R00330, EC 2.7.4.6). Catalysed by nucleoside-diphosphate kinase: ndk.

Coenzyme A biosynthesis, pantothenate => CoA (module M00120, complete in this genome):
Step 1: Pantothenate <=> D-4'-Phosphopantothenate. ATP + Pantothenate <=> ADP + D-4'-Phosphopantothenate (R03018, EC 2.7.1.33). Catalysed by type I pantothenate kinase: HBA49_11180.
Step 2: D-4'-Phosphopantothenate <=> (R)-4'-Phosphopantothenoyl-L-cysteine. CTP + D-4'-Phosphopantothenate + L-Cysteine <=> CMP + Diphosphate + (R)-4'-Phosphopantothenoyl-L-cysteine (R04231, EC 6.3.2.5). Catalysed by phosphopantothenoylcysteine decarboxylase / phosphopantothenate---cysteine ligase: coaBC (HBA49_00720).
Step 3: (R)-4'-Phosphopantothenoyl-L-cysteine <=> Pantetheine 4'-phosphate. (R)-4'-Phosphopantothenoyl-L-cysteine <=> Pantetheine 4'-phosphate + CO2 (R03269, EC 4.1.1.36). Catalysed by phosphopantothenoylcysteine decarboxylase / phosphopantothenate---cysteine ligase: coaBC.
Step 4: Pantetheine 4'-phosphate <=> Dephospho-CoA. ATP + Pantetheine 4'-phosphate <=> Diphosphate + Dephospho-CoA (R03035, EC 2.7.7.3). Catalysed by pantetheine-phosphate adenylyltransferase: coaD (HBA49_12895).
Step 5: Dephospho-CoA <=> CoA. ATP + Dephospho-CoA <=> ADP + CoA (R00130, EC 2.7.1.24). Catalysed by dephospho-CoA kinase: HBA49_12825.

Galactofuranan biosynthesis, decaprenyl phosphate + UDP-GlcNAc (+ dTDP-Rha/UDP-Galf) => GL-5 (module M00888, complete in this genome):
Step 1: Decaprenol phosphate + UDP-N-acetyl-D-glucosamine <=> GlcNAc-pyrophosphoryldecaprenol. UDP-N-acetyl-D-glucosamine + Decaprenol phosphate <=> UMP + GlcNAc-pyrophosphoryldecaprenol (R12075, EC 2.7.8.35). Catalysed by UDP-GlcNAc:undecaprenyl-phosphate/decaprenyl-phosphate GlcNAc-1-phosphate transferase: HBA49_11955.
Step 2: GlcNAc-pyrophosphoryldecaprenol + dTDP-L-rhamnose <=> Rhamnosyl-N-acetyl-glucosaminyl-decaprenyl diphosphate. dTDP-L-rhamnose + GlcNAc-pyrophosphoryldecaprenol <=> dTDP + Rhamnosyl-N-acetyl-glucosaminyl-decaprenyl diphosphate (R12077, EC 2.4.1.289). Catalysed by N-acetylglucosaminyl-diphospho-decaprenol L-rhamnosyltransferase: HBA49_09985.
Step 3: Rhamnosyl-N-acetyl-glucosaminyl-decaprenyl diphosphate + UDP-alpha-D-galactofuranose <=> Glycolipid 3. UDP-alpha-D-galactofuranose + Rhamnosyl-N-acetyl-glucosaminyl-decaprenyl diphosphate <=> UDP + Glycolipid 3 (R12078, EC 2.4.1.287). Catalysed by rhamnopyranosyl-N-acetylglucosaminyl-diphospho-decaprenol beta-1,3/1,4-galactofuranosyltransferase: HBA49_07785.
Step 4: Glycolipid 3 <=> Glycolipid 4. UDP-alpha-D-galactofuranose + Glycolipid 3 <=> UDP + Glycolipid 4 (R12079, EC 2.4.1.287). Catalysed by rhamnopyranosyl-N-acetylglucosaminyl-diphospho-decaprenol beta-1,3/1,4-galactofuranosyltransferase: HBA49_07785.
Step 5: Glycolipid 4 <=> Glycolipid 5. UDP-alpha-D-galactofuranose + Glycolipid 4 <=> UDP + Glycolipid 5 (R12080, EC 2.4.1.288). Catalysed by galactofuranosylgalactofuranosylrhamnosyl-N-acetylglucosaminyl-diphospho-decaprenol beta-1,5/1,6-galactofuranosyltransferase: HBA49_06000.

Adenine ribonucleotide biosynthesis, IMP => ADP,ATP (module M00049, complete in this genome):
Step 1: IMP <=> N6-(1,2-Dicarboxyethyl)-AMP. GTP + IMP + L-Aspartate <=> GDP + Orthophosphate + N6-(1,2-Dicarboxyethyl)-AMP (R01135, EC 6.3.4.4). Catalysed by adenylosuccinate synthase: HBA49_05195.
Step 2: N6-(1,2-Dicarboxyethyl)-AMP <=> AMP. N6-(1,2-Dicarboxyethyl)-AMP <=> Fumarate + AMP (R01083, EC 4.3.2.2). Catalysed by adenylosuccinate lyase: HBA49_04685.
Step 3: AMP <=> ADP. ATP + AMP <=> 2 ADP (R00127, EC 2.7.4.3). Catalysed by adenylate kinase: HBA49_09260.
Step 4: ADP <=> ATP. ATP + NDP <=> ADP + Nucleoside triphosphate (R00331, EC 2.7.4.6). Catalysed by nucleoside-diphosphate kinase: ndk.

Histidine degradation, histidine => N-formiminoglutamate => glutamate (module M00045, complete in this genome):
Step 1: L-Histidine <=> Urocanate. L-Histidine <=> Urocanate + Ammonia (R01168, EC 4.3.1.3). Catalysed by histidine ammonia-lyase: hutH (HBA49_01340).
Step 2: Urocanate <=> 4-Imidazolone-5-propanoate. 4-Imidazolone-5-propanoate <=> Urocanate + H2O (R02914, EC 4.2.1.49). Catalysed by urocanate hydratase: HBA49_01330.
Step 3: 4-Imidazolone-5-propanoate <=> N-Formimino-L-glutamate. 4-Imidazolone-5-propanoate + H2O <=> N-Formimino-L-glutamate (R02288, EC 3.5.2.7). Catalysed by imidazolonepropionase: HBA49_01325.
Step 4: N-Formimino-L-glutamate <=> N-Formyl-L-glutamate. Reaction R02286.
Step 5: N-Formyl-L-glutamate <=> L-Glutamate. Reaction R00525.
Alternative to steps 4-5: N-Formimino-L-glutamate <=> L-Glutamate. N-Formimino-L-glutamate + H2O <=> L-Glutamate + Formamide (R02285, EC 3.5.3.8). Catalysed by formiminoglutamase: hutG (HBA49_01350).

UDP-Glc biosynthesis, Glc => UDP-Glc (module M00549, complete in this genome):
Step 1: alpha-D-Glucose <=> alpha-D-Glucose 6-phosphate. Reaction R01786 (HBA49_02475), as in step 1 of module M00001. Alternatively: Reaction R02189 (HBA49_01165), as in step 1 of module M00001.
Step 2: alpha-D-Glucose 6-phosphate <=> D-Glucose 1-phosphate. D-Glucose 1-phosphate <=> alpha-D-Glucose 6-phosphate (R00959, EC 5.4.2.2). Catalysed by phosphoglucomutase: HBA49_04175.
Step 3: D-Glucose 1-phosphate <=> UDP-glucose. UTP + D-Glucose 1-phosphate <=> Diphosphate + UDP-glucose (R00289, EC 2.7.7.9). Catalysed by UTP--glucose-1-phosphate uridylyltransferase: HBA49_10835.

Glycine cleavage system (module M00621, complete in this genome):
Step 1: Glycine + Lipoylprotein <=> [Protein]-S8-aminomethyldihydrolipoyllysine + CO2 (R03425, EC 1.4.4.2). Catalysed by glycine cleavage system P protein (glycine dehydrogenase): gcvP (HBA49_02580).
Step 2: [Protein]-S8-aminomethyldihydrolipoyllysine + Tetrahydrofolate <=> Dihydrolipoylprotein + 5,10-Methylenetetrahydrofolate + Ammonia (R04125, EC 2.1.2.10). Catalysed by glycine cleavage system T protein (aminomethyltransferase): gcvT (HBA49_02585).
Step 3: Dihydrolipoylprotein <=> Lipoylprotein. Dihydrolipoylprotein + NAD+ <=> Lipoylprotein + NADH + H+ (R03815, EC 1.8.1.4). Catalysed by dihydrolipoyl dehydrogenase: lpdA.
Step 4: From the substrate of step 2: Glycine + Tetrahydrofolate <=> Ammonia + 5,10-Methylenetetrahydrofolate. Glycine + Tetrahydrofolate + NAD+ <=> 5,10-Methylenetetrahydrofolate + Ammonia + CO2 + NADH + H+ (R01221, EC 1.4.1.27). Catalysed by glycine cleavage system P protein (glycine dehydrogenase): gcvP; dihydrolipoyl dehydrogenase: lpdA; glycine cleavage system T protein (aminomethyltransferase): gcvT; glycine cleavage system H protein: gcvH (HBA49_02590).

Leucine biosynthesis, 2-oxoisovalerate => 2-oxoisocaproate (module M00432, complete in this genome):
Step 1: 3-Methyl-2-oxobutanoic acid + Acetyl-CoA <=> alpha-Isopropylmalate. alpha-Isopropylmalate + CoA <=> Acetyl-CoA + 3-Methyl-2-oxobutanoic acid + H2O (R01213, EC 2.3.3.13). Catalysed by 2-isopropylmalate synthase: leuA (HBA49_08035).
Step 2: alpha-Isopropylmalate => (2R,3S)-3-Isopropylmalate. alpha-Isopropylmalate <=> 2-Isopropylmaleate + H2O (R03968, EC 4.2.1.33). Catalysed by 3-isopropylmalate/(R)-2-methylmalate dehydratase large subunit: leuC (HBA49_12535); 3-isopropylmalate/(R)-2-methylmalate dehydratase small subunit: leuD (HBA49_12540). Then: (2R,3S)-3-Isopropylmalate <=> 2-Isopropylmaleate + H2O (R04001, EC 4.2.1.33). Catalysed by 3-isopropylmalate/(R)-2-methylmalate dehydratase large subunit: leuC; 3-isopropylmalate/(R)-2-methylmalate dehydratase small subunit: leuD.
Step 3: (2R,3S)-3-Isopropylmalate <=> 4-Methyl-2-oxopentanoate. (2R,3S)-3-Isopropylmalate + NAD+ <=> (2S)-2-Isopropyl-3-oxosuccinate + NADH + H+ (R04426, EC 1.1.1.85). Catalysed by 3-isopropylmalate dehydrogenase: HBA49_12455. Then: 4-Methyl-2-oxopentanoate + CO2 <=> (2S)-2-Isopropyl-3-oxosuccinate (R01652). Non-enzymatic.

dTDP-L-Rha biosynthesis, Glc-1P => dTDP-L-Rha (module M00793, complete in this genome):
Step 1: D-Glucose 1-phosphate <=> dTDP-glucose. dTTP + D-Glucose 1-phosphate <=> Diphosphate + dTDP-glucose (R02328, EC 2.7.7.24). Catalysed by glucose-1-phosphate thymidylyltransferase: rfbA (HBA49_08200).
Step 2: dTDP-glucose <=> dTDP-4-oxo-6-deoxy-D-glucose. dTDP-glucose <=> dTDP-4-oxo-6-deoxy-D-glucose + H2O (R06513, EC 4.2.1.46). Catalysed by dTDP-glucose 4,6-dehydratase: rfbB (HBA49_08210).
Step 3: dTDP-4-oxo-6-deoxy-D-glucose <=> dTDP-4-dehydro-beta-L-rhamnose (R06514, EC 5.1.3.13). Catalysed by dTDP-4-dehydrorhamnose 3,5-epimerase/reductase: HBA49_08205.
Step 4: dTDP-4-dehydro-beta-L-rhamnose <=> dTDP-L-rhamnose. dTDP-L-rhamnose + NADP+ <=> dTDP-4-dehydro-beta-L-rhamnose + NADPH + H+ (R02777, EC 1.1.1.133). Catalysed by dTDP-4-dehydrorhamnose 3,5-epimerase/reductase: HBA49_08205.

Lipoic acid biosynthesis, plants and bacteria, octanoyl-ACP => dihydrolipoyl-E2/H (module M00881, complete in this genome):
Step 1: Octanoyl-[acp] <=> [Lipoyl-carrier protein E2]-N6-octanoyl-L-lysine. Octanoyl-[acp] + Lipoyl-carrier protein E2 <=> [Lipoyl-carrier protein E2]-N6-octanoyl-L-lysine + Acyl-carrier protein (R12427, EC 2.3.1.181). Catalysed by lipoyl(octanoyl) transferase: lipB (HBA49_02595).
Step 2: [Lipoyl-carrier protein E2]-N6-octanoyl-L-lysine <=> Enzyme N6-(dihydrolipoyl)lysine. [Lipoyl-carrier protein E2]-N6-octanoyl-L-lysine + [Fe-S] cluster scaffold protein carrying a [4Fe-4S]2+ cluster + 2 S-Adenosyl-L-methionine + 2 Reduced [2Fe-2S] ferredoxin + 8 H+ <=> Enzyme N6-(dihydrolipoyl)lysine + [Fe-S] cluster scaffold protein + 2 Hydrogen sulfide + 4 Fe2+ + 2 L-Methionine + 2 5'-Deoxyadenosine + 2 Oxidized [2Fe-2S] ferredoxin (R12423, EC 2.8.1.8). Catalysed by lipoyl synthase: lipA (HBA49_02600).
Step 3: From the substrate of step 1: Octanoyl-[acp] <=> [Glycine cleavage system H]-N6-octanoyl-L-lysine. Octanoyl-[acp] + Glycine cleavage system H <=> [Glycine cleavage system H]-N6-octanoyl-L-lysine + Acyl-carrier protein (R12428, EC 2.3.1.181). Catalysed by lipoyl(octanoyl) transferase: lipB.
Step 4: [Glycine cleavage system H]-N6-octanoyl-L-lysine <=> Dihydrolipoylprotein. [Glycine cleavage system H]-N6-octanoyl-L-lysine + [Fe-S] cluster scaffold protein carrying a [4Fe-4S]2+ cluster + 2 S-Adenosyl-L-methionine + 2 Reduced [2Fe-2S] ferredoxin + 8 H+ <=> Dihydrolipoylprotein + [Fe-S] cluster scaffold protein + 2 Hydrogen sulfide + 4 Fe2+ + 2 L-Methionine + 2 5'-Deoxyadenosine + 2 Oxidized [2Fe-2S] ferredoxin (R12424, EC 2.8.1.8). Catalysed by lipoyl synthase: lipA.

Thiamine salvage pathway, HMP/HET => TMP (module M00899, complete in this genome):
Step 1: 5-(2-Hydroxyethyl)-4-methylthiazole <=> 4-Methyl-5-(2-phosphooxyethyl)thiazole. ATP + 5-(2-Hydroxyethyl)-4-methylthiazole <=> ADP + 4-Methyl-5-(2-phosphooxyethyl)thiazole (R04448, EC 2.7.1.50). Catalysed by hydroxyethylthiazole kinase: thiM (HBA49_09170).
Step 2: New starting compound: 4-Amino-5-hydroxymethyl-2-methylpyrimidine <=> 4-Amino-2-methyl-5-(phosphooxymethyl)pyrimidine. ATP + 4-Amino-5-hydroxymethyl-2-methylpyrimidine <=> ADP + 4-Amino-2-methyl-5-(phosphooxymethyl)pyrimidine (R03471, EC 2.7.1.49). Catalysed by hydroxymethylpyrimidine kinase / phosphomethylpyrimidine kinase / thiamine-phosphate diphosphorylase: HBA49_09175.
Step 3: 4-Amino-2-methyl-5-(phosphooxymethyl)pyrimidine <=> 4-Amino-5-hydroxymethyl-2-methylpyrimidine diphosphate. ATP + 4-Amino-2-methyl-5-(phosphooxymethyl)pyrimidine <=> ADP + 4-Amino-5-hydroxymethyl-2-methylpyrimidine diphosphate (R04509, EC 2.7.4.7). Catalysed by hydroxymethylpyrimidine kinase / phosphomethylpyrimidine kinase / thiamine-phosphate diphosphorylase: HBA49_09175.
Step 4: 4-Amino-5-hydroxymethyl-2-methylpyrimidine diphosphate + 4-Methyl-5-(2-phosphooxyethyl)thiazole <=> Thiamin monophosphate. 4-Amino-5-hydroxymethyl-2-methylpyrimidine diphosphate + 4-Methyl-5-(2-phosphooxyethyl)thiazole <=> Diphosphate + Thiamin monophosphate (R03223, EC 2.5.1.3). Catalysed by hydroxymethylpyrimidine kinase / phosphomethylpyrimidine kinase / thiamine-phosphate diphosphorylase: HBA49_09175.

Mycolic acid biosynthesis, meromycolic acid + alpha-carboxyacyl-CoA + trehalose => TMM => TDM/mAGP/GMM (module M00887, complete in this genome):
Step 1: Very-long-chain acyl-CoA <=> Very-long-chain alpha-carboxyacyl-CoA. ATP + Very-long-chain acyl-CoA + HCO3- <=> ADP + Orthophosphate + Very-long-chain alpha-carboxyacyl-CoA (R13256, EC 6.4.1.-). Catalysed by acetyl-CoA/propionyl-CoA/long-chain acyl-CoA carboxylase, biotin carboxylase, biotin carboxyl carrier protein: HBA49_09810; propionyl-CoA/long-chain acyl-CoA carboxylase carboxyl transferase subunit: HBA49_09885, HBA49_09890.
Step 2: New starting compound: Meromycolic acid <=> Meromycoloyl-[acp Pks13]. Reaction R13274.
Step 3: Meromycoloyl-[acp Pks13] + Very-long-chain alpha-carboxyacyl-CoA + alpha,alpha-Trehalose <=> Trehalose mycolic-beta-ketoester. Reaction R13275.
Step 4: Trehalose mycolic-beta-ketoester <=> Trehalose monomycolate. Reaction R13276.
Step 5: Trehalose monomycolate <=> Trehalose dimycolate. 2 Trehalose monomycolate <=> alpha,alpha-Trehalose + Trehalose dimycolate (R13277, EC 2.3.1.122). Catalysed by diacylglycerol O-acyltransferase / trehalose O-mycolyltransferase / mycolyltransferase Ag85: HBA49_05980, HBA49_09385.
Step 6: From the product of step 4: Trehalose monomycolate <=> mAGP. Trehalose monomycolate + AGP <=> alpha,alpha-Trehalose + mAGP (R13278, EC 2.3.1.-). Catalysed by diacylglycerol O-acyltransferase / trehalose O-mycolyltransferase / mycolyltransferase Ag85: HBA49_05980, HBA49_09385.
Step 7: From the product of step 4: Trehalose monomycolate + D-Glucose <=> Glucose monomycolate. Trehalose monomycolate + D-Glucose <=> alpha,alpha-Trehalose + Glucose monomycolate (R13280, EC 2.3.1.-). Catalysed by diacylglycerol O-acyltransferase / trehalose O-mycolyltransferase / mycolyltransferase Ag85: HBA49_05980, HBA49_09385.

Serine biosynthesis, glycerate-3P => serine (module M00020, complete in this genome):
Step 1: 3-Phospho-D-glycerate <=> 3-Phosphonooxypyruvate. 3-Phospho-D-glycerate + NAD+ <=> 3-Phosphonooxypyruvate + NADH + H+ (R01513, EC 1.1.1.95). Catalysed by D-3-phosphoglycerate dehydrogenase / 2-oxoglutarate reductase: HBA49_12435.
Step 2: 3-Phosphonooxypyruvate <=> O-Phospho-L-serine. O-Phospho-L-serine + 2-Oxoglutarate <=> 3-Phosphonooxypyruvate + L-Glutamate (R04173, EC 2.6.1.52). Catalysed by phosphoserine aminotransferase: serC (HBA49_10525).
Step 3: O-Phospho-L-serine <=> L-Serine. O-Phospho-L-serine + H2O <=> L-Serine + Orthophosphate (R00582, EC 3.1.3.3). Catalysed by phosphoserine phosphatase: serB (HBA49_03950).

C10-C20 isoprenoid biosynthesis, bacteria (module M00364, complete in this genome):
Step 1: Dimethylallyl diphosphate + Isopentenyl diphosphate <=> Geranyl diphosphate. Dimethylallyl diphosphate + Isopentenyl diphosphate <=> Diphosphate + Geranyl diphosphate (R01658, EC 2.5.1.1). Catalysed by geranylgeranyl diphosphate synthase, type I: HBA49_02420.
Step 2: Geranyl diphosphate + Isopentenyl diphosphate <=> trans,trans-Farnesyl diphosphate. Geranyl diphosphate + Isopentenyl diphosphate <=> Diphosphate + trans,trans-Farnesyl diphosphate (R02003, EC 2.5.1.10). Catalysed by geranylgeranyl diphosphate synthase, type I: HBA49_02420.
Step 3: trans,trans-Farnesyl diphosphate + Isopentenyl diphosphate <=> Geranylgeranyl diphosphate. trans,trans-Farnesyl diphosphate + Isopentenyl diphosphate <=> Diphosphate + Geranylgeranyl diphosphate (R02061, EC 2.5.1.29). Catalysed by geranylgeranyl diphosphate synthase, type I: HBA49_02420.

Proline biosynthesis, glutamate => proline (module M00015, complete in this genome):
Step 1: L-Glutamate <=> L-Glutamyl 5-phosphate. ATP + L-Glutamate <=> ADP + L-Glutamyl 5-phosphate (R00239, EC 2.7.2.11). Catalysed by glutamate 5-kinase: HBA49_03345.
Step 2: L-Glutamyl 5-phosphate <=> L-Glutamate 5-semialdehyde. L-Glutamate 5-semialdehyde + Orthophosphate + NADP+ <=> L-Glutamyl 5-phosphate + NADPH + H+ (R03313, EC 1.2.1.41). Catalysed by glutamate-5-semialdehyde dehydrogenase: HBA49_03340.
Step 3: L-Glutamate 5-semialdehyde <=> (S)-1-Pyrroline-5-carboxylate. L-Glutamate 5-semialdehyde <=> (S)-1-Pyrroline-5-carboxylate + H2O (R03314). Non-enzymatic.
Step 4: (S)-1-Pyrroline-5-carboxylate <=> L-Proline. L-Proline + NADP+ <=> (S)-1-Pyrroline-5-carboxylate + NADPH + H+ (R01251, EC 1.5.1.2). Catalysed by pyrroline-5-carboxylate reductase: proC (HBA49_08340).

Arginine biosynthesis, ornithine => arginine (module M00844, complete in this genome):
Step 1: Carbamoyl phosphate + L-Ornithine <=> L-Citrulline. Carbamoyl phosphate + L-Ornithine <=> Orthophosphate + L-Citrulline (R01398, EC 2.1.3.3). Catalysed by ornithine carbamoyltransferase: argF (HBA49_12725).
Step 2: L-Citrulline + L-Aspartate <=> N-(L-Arginino)succinate. ATP + L-Citrulline + L-Aspartate <=> AMP + Diphosphate + N-(L-Arginino)succinate (R01954, EC 6.3.4.5). Catalysed by argininosuccinate synthase: HBA49_12715.
Step 3: N-(L-Arginino)succinate <=> L-Arginine + Fumarate. N-(L-Arginino)succinate <=> Fumarate + L-Arginine (R01086, EC 4.3.2.1). Catalysed by argininosuccinate lyase: argH (HBA49_12710).

GDP-Man biosynthesis, Fru-6P => GDP-Man (module M01000, complete in this genome):
Step 1: D-Fructose 6-phosphate <=> D-Mannose 6-phosphate. D-Mannose 6-phosphate <=> D-Fructose 6-phosphate (R00772, EC 5.3.1.8). Catalysed by mannose-6-phosphate isomerase: manA (HBA49_10020).
Step 2: D-Mannose 6-phosphate <=> D-Mannose 1-phosphate (R01818, EC 5.4.2.8). Catalysed by phosphomannomutase: HBA49_09730, HBA49_10010.
Step 3: D-Mannose 1-phosphate <=> GDP-mannose. GTP + D-Mannose 1-phosphate <=> Diphosphate + GDP-mannose (R00885, EC 2.7.7.13). Catalysed by mannose-1-phosphate guanylyltransferase: HBA49_09990.

Cysteine biosynthesis, serine => cysteine (module M00021, complete in this genome):
Step 1: L-Serine <=> O-Acetyl-L-serine. L-Serine + Acetyl-CoA <=> O-Acetyl-L-serine + CoA (R00586, EC 2.3.1.30). Catalysed by serine O-acetyltransferase: cysE (HBA49_04270).
Step 2: O-Acetyl-L-serine + Hydrogen sulfide <=> L-Cysteine. O-Acetyl-L-serine + Hydrogen sulfide <=> L-Cysteine + Acetate (R00897, EC 2.5.1.47). Catalysed by cysteine synthase: cysK (HBA49_04265).

Phosphate acetyltransferase-acetate kinase pathway, acetyl-CoA => acetate (module M00579, complete in this genome):
Step 1: Acetyl-CoA <=> Acetyl phosphate. Acetyl-CoA + Orthophosphate <=> CoA + Acetyl phosphate (R00230, EC 2.3.1.8). Catalysed by phosphate acetyltransferase: pta (HBA49_05175).
Step 2: Acetyl phosphate <=> Acetate. ATP + Acetate <=> ADP + Acetyl phosphate (R00315, EC 2.7.2.1). Catalysed by acetate kinase: HBA49_05170.

Glycogen degradation, glycogen => glucose-6P (module M00855, complete in this genome):
Step 1: Starch <=> D-Glucose 1-phosphate. Starch + Orthophosphate <=> Amylose + D-Glucose 1-phosphate (R02111, EC 2.4.1.1). Catalysed by glycogen phosphorylase: HBA49_02075; 4-alpha-glucanotransferase: HBA49_03050; pullulanase: pulA (HBA49_08745).
Step 2: D-Glucose 1-phosphate <=> D-Glucose 6-phosphate (R08639, EC 5.4.2.2). Catalysed by phosphoglucomutase: HBA49_04175.

Proline degradation, proline => glutamate (module M00970, complete in this genome):
Step 1: L-Proline <=> (S)-1-Pyrroline-5-carboxylate. L-Proline + Quinone <=> (S)-1-Pyrroline-5-carboxylate + Hydroquinone (R01253, EC 1.5.5.2). Catalysed by RHH-type transcriptional regulator, proline utilization regulon repressor / proline dehydrogenase / delta 1-pyrroline-5-carboxylate dehydrogenase: HBA49_10960.
Step 2: (S)-1-Pyrroline-5-carboxylate <=> L-Glutamate 5-semialdehyde. L-Glutamate 5-semialdehyde <=> (S)-1-Pyrroline-5-carboxylate + H2O (R03314). Non-enzymatic.
Step 3: L-Glutamate 5-semialdehyde <=> L-Glutamate. L-Glutamate 5-semialdehyde + NADP+ + H2O <=> L-Glutamate + NADPH + H+ (R13148, EC 1.2.1.88). Catalysed by RHH-type transcriptional regulator, proline utilization regulon repressor / proline dehydrogenase / delta 1-pyrroline-5-carboxylate dehydrogenase: HBA49_10960.

UDP-Galf biosynthesis, UDP-Glc => UDP-Galf (module M01004, complete in this genome):
Step 1: UDP-glucose <=> UDP-alpha-D-galactose (R00291, EC 5.1.3.2). Catalysed by UDP-glucose 4-epimerase: galE (HBA49_01245), HBA49_08170, galE (HBA49_08680).
Step 2: UDP-alpha-D-galactose <=> UDP-alpha-D-galactofuranose (R00505, EC 5.4.99.9). Catalysed by UDP-galactopyranose mutase: glf (HBA49_06025).

Tetrahydrofolate biosynthesis, GTP => THF (module M00126, partly present):
Step 1: GTP <=> Formamidopyrimidine nucleoside triphosphate. GTP + H2O <=> Formamidopyrimidine nucleoside triphosphate (R00428, EC 3.5.4.16). Catalysed by GTP cyclohydrolase IA: folE (HBA49_05000).
Step 2: Formamidopyrimidine nucleoside triphosphate <=> 2,5-Diaminopyrimidine nucleoside triphosphate. Formamidopyrimidine nucleoside triphosphate + H2O <=> 2,5-Diaminopyrimidine nucleoside triphosphate + Formate (R05046, EC 3.5.4.16). Catalysed by GTP cyclohydrolase IA: folE.
Step 3: 2,5-Diaminopyrimidine nucleoside triphosphate <=> 2,5-Diamino-6-(5'-triphosphoryl-3',4'-trihydroxy-2'-oxopentyl)-amino-4-oxopyrimidine (R05048, EC 3.5.4.16). Catalysed by GTP cyclohydrolase IA: folE.
Step 4: 2,5-Diamino-6-(5'-triphosphoryl-3',4'-trihydroxy-2'-oxopentyl)-amino-4-oxopyrimidine <=> 7,8-Dihydroneopterin 3'-triphosphate. 7,8-Dihydroneopterin 3'-triphosphate + H2O <=> 2,5-Diamino-6-(5'-triphosphoryl-3',4'-trihydroxy-2'-oxopentyl)-amino-4-oxopyrimidine (R04639, EC 3.5.4.16). Catalysed by GTP cyclohydrolase IA: folE.
